Pathway: Metabolic pathways - Rhodococcus sp. JVH1 (part 3 of 9)
KEGG pathway rhoj01100
Organism: Rhodococcus sp. JVH1 (Prokaryotes > Bacteria > Actinomycetota > Rhodococcus)
The steps and any description are KEGG's general ones. This genome's genes are matched to them by orthology.
Only part of this genome's gene assignments is listed here.

Shikimate pathway, phosphoenolpyruvate + erythrose-4P => chorismate (module M00022, complete in this genome):
6) Shikimate 3-phosphate <=> 5-O-(1-Carboxyvinyl)-3-phosphoshikimate. Phosphoenolpyruvate + Shikimate 3-phosphate <=> Orthophosphate + 5-O-(1-Carboxyvinyl)-3-phosphoshikimate (R03460, EC 2.5.1.19). Catalysed by 3-phosphoshikimate 1-carboxyvinyltransferase: aroA (JVH1_04615).
7) 5-O-(1-Carboxyvinyl)-3-phosphoshikimate <=> Chorismate. 5-O-(1-Carboxyvinyl)-3-phosphoshikimate <=> Chorismate + Orthophosphate (R01714, EC 4.2.3.5). Catalysed by chorismate synthase: aroC (JVH1_00785).

Glyoxylate cycle (module M00012, complete in this genome):
1) Acetyl-CoA + Oxaloacetate <=> Citrate. Citrate + CoA <=> Acetyl-CoA + H2O + Oxaloacetate (R00351, EC 2.3.3.1). Catalysed by citrate synthase: JVH1_11350, JVH1_39865.
2) Citrate <=> cis-Aconitate. Citrate <=> cis-Aconitate + H2O (R01325, EC 4.2.1.3). Catalysed by aconitate hydratase A / 2-methylisocitrate dehydratase: acnA (JVH1_00450).
3) cis-Aconitate <=> Isocitrate. Isocitrate <=> cis-Aconitate + H2O (R01900, EC 4.2.1.3). Catalysed by aconitate hydratase A / 2-methylisocitrate dehydratase: acnA.
4) Isocitrate <=> Glyoxylate. Isocitrate <=> Succinate + Glyoxylate (R00479, EC 4.1.3.1). Catalysed by isocitrate/methylisocitrate lyase: aceA (JVH1_26665).
5) Acetyl-CoA + Glyoxylate <=> (S)-Malate. (S)-Malate + CoA <=> Acetyl-CoA + H2O + Glyoxylate (R00472, EC 2.3.3.9). Catalysed by malate synthase: JVH1_33240.
6) (S)-Malate <=> Oxaloacetate. Reaction R00342 (JVH1_05105), as in step 7 of module M00011.

Threonine biosynthesis, aspartate => homoserine => threonine (module M00018, complete in this genome):
1) L-Aspartate <=> 4-Phospho-L-aspartate. Reaction R00480 (JVH1_14980), as in step 1 of module M00016.
2) 4-Phospho-L-aspartate <=> L-Aspartate 4-semialdehyde. Reaction R02291 (JVH1_14975), as in step 2 of module M00016.
3) L-Aspartate 4-semialdehyde <=> L-Homoserine. L-Homoserine + NAD+ <=> L-Aspartate 4-semialdehyde + NADH + H+ (R01773, EC 1.1.1.3). Catalysed by homoserine dehydrogenase: JVH1_29910. Alternatively: L-Homoserine + NADP+ <=> L-Aspartate 4-semialdehyde + NADPH + H+ (R01775, EC 1.1.1.3). Catalysed by homoserine dehydrogenase: JVH1_29910.
4) L-Homoserine <=> O-Phospho-L-homoserine. ATP + L-Homoserine <=> ADP + O-Phospho-L-homoserine (R01771, EC 2.7.1.39). Catalysed by homoserine kinase: thrB (JVH1_29920).
5) O-Phospho-L-homoserine <=> L-Threonine. O-Phospho-L-homoserine + H2O <=> L-Threonine + Orthophosphate (R01466, EC 4.2.3.1). Catalysed by threonine synthase: thrC (JVH1_29915).

Lycopene biosynthesis, geranylgeranyl-PP => lycopene (module M00097, complete in this genome):
1) Geranylgeranyl diphosphate <=> Prephytoene diphosphate. 2 Geranylgeranyl diphosphate <=> Diphosphate + Prephytoene diphosphate (R02065, EC 2.5.1.32). Catalysed by 15-cis-phytoene synthase: JVH1_32180.
2) Prephytoene diphosphate <=> 15-cis-Phytoene. Prephytoene diphosphate <=> Diphosphate + 15-cis-Phytoene (R04218, EC 2.5.1.32). Catalysed by 15-cis-phytoene synthase: JVH1_32180.
3) 15-cis-Phytoene <=> 15,9'-dicis-Phytofluene. Reaction R09653.
4) 15,9'-dicis-Phytofluene <=> 9,15,9'-tricis-zeta-Carotene. Reaction R09654.
5) 9,15,9'-tricis-zeta-Carotene <=> 9,9'-dicis-zeta-Carotene. Reaction R09655.
6) 9,9'-dicis-zeta-Carotene <=> 7,9,9'-tricis-Neurosporene. Reaction R09656.
7) 7,9,9'-tricis-Neurosporene <=> 7,9,7',9'-tetracis-Lycopene. Reaction R09658.
8) 7,9,7',9'-tetracis-Lycopene <=> Lycopene. Reaction R07512.
9) From the product of step 2: 15-cis-Phytoene <=> all-trans-Phytofluene. 15-cis-Phytoene + Acceptor <=> all-trans-Phytofluene + Reduced acceptor (R09692, EC 1.3.99.28, 1.3.99.29, 1.3.99.31). Catalysed by phytoene desaturase: crtI (JVH1_32190).
10) all-trans-Phytofluene <=> all-trans-zeta-Carotene. all-trans-Phytofluene + Acceptor <=> all-trans-zeta-Carotene + Reduced acceptor (R04787, EC 1.3.99.28, 1.3.99.29, 1.3.99.31). Catalysed by phytoene desaturase: crtI.
11) all-trans-zeta-Carotene <=> all-trans-Neurosporene. all-trans-zeta-Carotene + Reduced acceptor + Oxygen <=> all-trans-Neurosporene + 2 H2O + Acceptor (R04798, EC 1.3.99.26, 1.3.99.28, 1.3.99.31). Catalysed by phytoene desaturase: crtI.
12) all-trans-Neurosporene <=> Lycopene. all-trans-Neurosporene + Reduced acceptor + Oxygen <=> Lycopene + Acceptor + 2 H2O (R04800, EC 1.3.99.26, 1.3.99.31). Catalysed by phytoene desaturase: crtI.

Ornithine-ammonia cycle (module M00978, complete in this genome):
1) Ammonia <=> L-Glutamine. ATP + L-Glutamate + Ammonia <=> ADP + Orthophosphate + L-Glutamine (R00253, EC 6.3.1.2). Catalysed by glutamine synthetase: JVH1_39630.
2) L-Glutamine <=> Carbamoyl phosphate. 2 ATP + L-Glutamine + HCO3- + H2O <=> 2 ADP + Orthophosphate + L-Glutamate + Carbamoyl phosphate (R00575, EC 6.3.5.5). Catalysed by carbamoyl-phosphate synthase large subunit: carB (JVH1_00725); carbamoyl-phosphate synthase small subunit: carA (JVH1_00730).
3) Carbamoyl phosphate <=> L-Citrulline. Carbamoyl phosphate + L-Ornithine <=> Orthophosphate + L-Citrulline (R01398, EC 2.1.3.3). Catalysed by ornithine carbamoyltransferase: argF (JVH1_32970).
4) L-Citrulline <=> N-(L-Arginino)succinate. ATP + L-Citrulline + L-Aspartate <=> AMP + Diphosphate + N-(L-Arginino)succinate (R01954, EC 6.3.4.5). Catalysed by argininosuccinate synthase: JVH1_32980.
5) N-(L-Arginino)succinate <=> L-Arginine. N-(L-Arginino)succinate <=> Fumarate + L-Arginine (R01086, EC 4.3.2.1). Catalysed by argininosuccinate lyase: argH (JVH1_32985).
6) L-Arginine <=> CO2 + Ammonia. L-Arginine + 2 H2O <=> L-Ornithine + CO2 + 2 Ammonia (R13308, EC 3.5.3.27). Catalysed by arginine dihydrolase: ddaH (JVH1_05485).

Ornithine biosynthesis, glutamate => ornithine (module M00028, complete in this genome):
1) L-Glutamate <=> N-Acetyl-L-glutamate. Acetyl-CoA + L-Glutamate <=> CoA + N-Acetyl-L-glutamate (R00259, EC 2.3.1.1). Catalysed by amino-acid N-acetyltransferase: JVH1_02235; glutamate N-acetyltransferase / amino-acid N-acetyltransferase: argJ (JVH1_32955); N-acetylglutamate synthase: JVH1_26400.
2) N-Acetyl-L-glutamate <=> N-Acetyl-L-glutamate 5-phosphate. ATP + N-Acetyl-L-glutamate <=> ADP + N-Acetyl-L-glutamate 5-phosphate (R02649, EC 2.7.2.8). Catalysed by acetylglutamate kinase: argB (JVH1_32960).
3) N-Acetyl-L-glutamate 5-phosphate <=> N-Acetyl-L-glutamate 5-semialdehyde. N-Acetyl-L-glutamate 5-semialdehyde + Orthophosphate + NADP+ <=> N-Acetyl-L-glutamate 5-phosphate + NADPH + H+ (R03443, EC 1.2.1.38). Catalysed by N-acetyl-gamma-glutamyl-phosphate reductase: argC (JVH1_32950).
4) N-Acetyl-L-glutamate 5-semialdehyde <=> N-Acetylornithine. N-Acetylornithine + 2-Oxoglutarate <=> N-Acetyl-L-glutamate 5-semialdehyde + L-Glutamate (R02283, EC 2.6.1.11). Catalysed by acetylornithine/N-succinyldiaminopimelate aminotransferase: JVH1_32965.
5) N-Acetylornithine <=> L-Ornithine. N-Acetylornithine + L-Glutamate <=> L-Ornithine + N-Acetyl-L-glutamate (R02282, EC 2.3.1.35). Catalysed by glutamate N-acetyltransferase / amino-acid N-acetyltransferase: argJ.

Guanine ribonucleotide biosynthesis, IMP => GDP,GTP (module M00050, complete in this genome):
1) IMP <=> Xanthosine 5'-phosphate. IMP + NAD+ + H2O <=> Xanthosine 5'-phosphate + NADH + H+ (R01130, EC 1.1.1.205). Catalysed by IMP dehydrogenase: JVH1_05325, guaB (JVH1_05330).
2) Xanthosine 5'-phosphate <=> GMP. ATP + Xanthosine 5'-phosphate + Ammonia <=> AMP + Diphosphate + GMP (R01230, EC 6.3.5.2). Catalysed by GMP synthase (glutamine-hydrolysing): guaA (JVH1_05315). Alternatively: ATP + Xanthosine 5'-phosphate + L-Glutamine + H2O <=> AMP + Diphosphate + GMP + L-Glutamate (R01231, EC 6.3.5.2). Catalysed by GMP synthase (glutamine-hydrolysing): guaA.
3) GMP <=> GDP. ATP + GMP <=> ADP + GDP (R00332, EC 2.7.4.8). Catalysed by guanylate kinase: gmk (JVH1_00710).
4) GDP <=> GTP. ATP + GDP <=> ADP + GTP (R00330, EC 2.7.4.6). Catalysed by nucleoside-diphosphate kinase: ndk.

Pyrimidine ribonucleotide biosynthesis, UMP => UDP/UTP,CDP/CTP (module M00052, complete in this genome):
1) UMP <=> UDP. ATP + UMP <=> ADP + UDP (R00158, EC 2.7.4.22). Catalysed by uridylate kinase: pyrH (JVH1_03480).
2) UDP <=> UTP. ATP + UDP <=> ADP + UTP (R00156, EC 2.7.4.6). Catalysed by nucleoside-diphosphate kinase: ndk.
3) UTP <=> CTP. ATP + UTP + Ammonia <=> ADP + Orthophosphate + CTP (R00571, EC 6.3.4.2). Catalysed by CTP synthase: JVH1_33080. Alternatively: ATP + UTP + L-Glutamine + H2O <=> ADP + Orthophosphate + CTP + L-Glutamate (R00573, EC 6.3.4.2). Catalysed by CTP synthase: JVH1_33080.
4) CTP <=> CDP. ATP + CDP <=> ADP + CTP (R00570, EC 2.7.4.6). Catalysed by nucleoside-diphosphate kinase: ndk.

Ectoine biosynthesis, aspartate => ectoine (module M00033, complete in this genome):
1) L-Aspartate <=> 4-Phospho-L-aspartate. Reaction R00480 (JVH1_14980), as in step 1 of module M00016.
2) 4-Phospho-L-aspartate <=> L-Aspartate 4-semialdehyde. Reaction R02291 (JVH1_14975), as in step 2 of module M00016.
3) L-Aspartate 4-semialdehyde <=> L-2,4-Diaminobutanoate. L-Glutamate + L-Aspartate 4-semialdehyde <=> 2-Oxoglutarate + L-2,4-Diaminobutanoate (R06977, EC 2.6.1.76). Catalysed by diaminobutyrate-2-oxoglutarate transaminase: ectB (JVH1_30820).
4) L-2,4-Diaminobutanoate <=> N(gamma)-Acetyldiaminobutyrate. L-2,4-Diaminobutanoate + Acetyl-CoA <=> N(gamma)-Acetyldiaminobutyrate + CoA (R06978, EC 2.3.1.178). Catalysed by L-2,4-diaminobutyric acid acetyltransferase: ectA (JVH1_30825).
5) N(gamma)-Acetyldiaminobutyrate <=> Ectoine. N(gamma)-Acetyldiaminobutyrate <=> H2O + Ectoine (R06979, EC 4.2.1.108). Catalysed by L-ectoine synthase: JVH1_30815.

NAD biosynthesis, aspartate => quinolinate => NAD (module M00115, complete in this genome):
1) L-Aspartate <=> Iminoaspartate. L-Aspartate + Oxygen <=> Iminoaspartate + Hydrogen peroxide (R00481, EC 1.4.3.16). Catalysed by L-aspartate oxidase: JVH1_32550.
2) Iminoaspartate <=> Quinolinate. Quinolinate + 2 H2O + Orthophosphate <=> Iminoaspartate + Glycerone phosphate (R04292, EC 2.5.1.72). Catalysed by quinolinate synthase: nadA (JVH1_32545).
3) Quinolinate <=> Nicotinate D-ribonucleotide. Nicotinate D-ribonucleotide + Diphosphate + CO2 <=> Quinolinate + 5-Phospho-alpha-D-ribose 1-diphosphate (R03348, EC 2.4.2.19). Catalysed by nicotinate-nucleotide pyrophosphorylase (carboxylating): nadC (JVH1_32555).
4) Nicotinate D-ribonucleotide <=> Deamino-NAD+. ATP + Nicotinate D-ribonucleotide <=> Diphosphate + Deamino-NAD+ (R03005, EC 2.7.7.18). Catalysed by nicotinate-nucleotide adenylyltransferase: nadD (JVH1_30865).
5) Deamino-NAD+ <=> NAD+. ATP + Deamino-NAD+ + Ammonia <=> AMP + Diphosphate + NAD+ (R00189, EC 6.3.1.5). Catalysed by NAD+ synthase: nadE (JVH1_04130).

Coenzyme A biosynthesis, pantothenate => CoA (module M00120, complete in this genome):
1) Pantothenate <=> D-4'-Phosphopantothenate. ATP + Pantothenate <=> ADP + D-4'-Phosphopantothenate (R03018, EC 2.7.1.33). Catalysed by type I pantothenate kinase: coaA (JVH1_07065); type III pantothenate kinase: JVH1_14245.
2) D-4'-Phosphopantothenate <=> (R)-4'-Phosphopantothenoyl-L-cysteine. CTP + D-4'-Phosphopantothenate + L-Cysteine <=> CMP + Diphosphate + (R)-4'-Phosphopantothenoyl-L-cysteine (R04231, EC 6.3.2.5). Catalysed by phosphopantothenoylcysteine decarboxylase / phosphopantothenate---cysteine ligase: coaBC (JVH1_00700).
3) (R)-4'-Phosphopantothenoyl-L-cysteine <=> Pantetheine 4'-phosphate. (R)-4'-Phosphopantothenoyl-L-cysteine <=> Pantetheine 4'-phosphate + CO2 (R03269, EC 4.1.1.36). Catalysed by phosphopantothenoylcysteine decarboxylase / phosphopantothenate---cysteine ligase: coaBC.
4) Pantetheine 4'-phosphate <=> Dephospho-CoA. ATP + Pantetheine 4'-phosphate <=> Diphosphate + Dephospho-CoA (R03035, EC 2.7.7.3). Catalysed by pantetheine-phosphate adenylyltransferase: coaD (JVH1_03700).
5) Dephospho-CoA <=> CoA. ATP + Dephospho-CoA <=> ADP + CoA (R00130, EC 2.7.1.24). Catalysed by dephospho-CoA kinase: coaE (JVH1_32845).

Biotin biosynthesis, pimeloyl-ACP/CoA => biotin (module M00123, complete in this genome):
1) Pimeloyl-[acyl-carrier protein] <=> 8-Amino-7-oxononanoate. Pimeloyl-[acyl-carrier protein] + L-Alanine <=> 8-Amino-7-oxononanoate + Acyl-carrier protein + CO2 (R10124, EC 2.3.1.47). Catalysed by 8-amino-7-oxononanoate synthase: JVH1_32455.
2) New starting compound: Pimeloyl-CoA <=> 8-Amino-7-oxononanoate. Pimeloyl-CoA + L-Alanine <=> 8-Amino-7-oxononanoate + CoA + CO2 (R03210, EC 2.3.1.47). Catalysed by 8-amino-7-oxononanoate synthase: JVH1_32455.
3) 8-Amino-7-oxononanoate <=> 7,8-Diaminononanoate. S-Adenosyl-L-methionine + 8-Amino-7-oxononanoate <=> S-Adenosyl-4-methylthio-2-oxobutanoate + 7,8-Diaminononanoate (R03231, EC 2.6.1.62). Catalysed by adenosylmethionine---8-amino-7-oxononanoate aminotransferase: JVH1_32450.
4) 7,8-Diaminononanoate <=> Dethiobiotin. ATP + 7,8-Diaminononanoate + CO2 <=> ADP + Orthophosphate + Dethiobiotin (R03182, EC 6.3.3.3). Catalysed by dethiobiotin synthetase: bioD (JVH1_32460).
5) Dethiobiotin <=> Biotin. Dethiobiotin + Sulfur donor + 2 S-Adenosyl-L-methionine + 2 e- + 2 H+ <=> Biotin + 2 L-Methionine + 2 5'-Deoxyadenosine (R01078, EC 2.8.1.6). Catalysed by biotin synthase: bioB (JVH1_32515).

Trans-cinnamate degradation, trans-cinnamate => acetyl-CoA (module M00545, complete in this genome):
1) trans-Cinnamate <=> cis-3-(3-Carboxyethenyl)-3,5-cyclohexadiene-1,2-diol. trans-Cinnamate + Oxygen + NADH + H+ <=> cis-3-(3-Carboxyethenyl)-3,5-cyclohexadiene-1,2-diol + NAD+ (R06783, EC 1.14.12.19). Catalysed by 3-phenylpropionate/trans-cinnamate dioxygenase ferredoxin reductase component: JVH1_28270; 3-phenylpropionate/trans-cinnamate dioxygenase subunit alpha: JVH1_39375; 3-phenylpropionate/trans-cinnamate dioxygenase ferredoxin component: JVH1_39380.
2) cis-3-(3-Carboxyethenyl)-3,5-cyclohexadiene-1,2-diol <=> trans-2,3-Dihydroxycinnamate. Reaction R06785.
3) From the substrate of step 1: trans-Cinnamate <=> trans-3-Hydroxycinnamate. Reaction R06781.
4) trans-3-Hydroxycinnamate <=> trans-2,3-Dihydroxycinnamate. Reaction R06787.
5) trans-2,3-Dihydroxycinnamate <=> 2-Hydroxy-6-ketononatrienedioate. trans-2,3-Dihydroxycinnamate + Oxygen <=> 2-Hydroxy-6-ketononatrienedioate (R06788, EC 1.13.11.16). Catalysed by 2,3-dihydroxyphenylpropionate 1,2-dioxygenase: JVH1_18975.
6) 2-Hydroxy-6-ketononatrienedioate <=> 2-Hydroxy-2,4-pentadienoate. 2-Hydroxy-6-ketononatrienedioate + H2O <=> 2-Hydroxy-2,4-pentadienoate + Fumarate (R06789, EC 3.7.1.14). Catalysed by 2-hydroxy-6-oxonona-2,4-dienedioate hydrolase: JVH1_35290, JVH1_41820.
7) 2-Hydroxy-2,4-pentadienoate <=> 4-Hydroxy-2-oxopentanoate. 2-Hydroxy-2,4-pentadienoate + H2O <=> 4-Hydroxy-2-oxopentanoate (R02601, EC 4.2.1.80). Catalysed by 2-keto-4-pentenoate hydratase: JVH1_18970, JVH1_33675.
8) 4-Hydroxy-2-oxopentanoate <=> Acetaldehyde. Acetaldehyde + Pyruvate <=> 4-Hydroxy-2-oxopentanoate (R00750, EC 4.1.3.39). Catalysed by 4-hydroxy 2-oxovalerate aldolase: dmpG (JVH1_07355), dmpG (JVH1_13655), dmpG (JVH1_17185), dmpG (JVH1_33685), dmpG (JVH1_35310), dmpG (JVH1_41765).
9) Acetaldehyde <=> Acetyl-CoA. Reaction R00228.

Mycolic acid biosynthesis, meromycolic acid + alpha-carboxyacyl-CoA + trehalose => TMM => TDM/mAGP/GMM (module M00887, complete in this genome):
1) Very-long-chain acyl-CoA <=> Very-long-chain alpha-carboxyacyl-CoA. ATP + Very-long-chain acyl-CoA + HCO3- <=> ADP + Orthophosphate + Very-long-chain alpha-carboxyacyl-CoA (R13256, EC 6.4.1.-). Catalysed by propionyl-CoA/long-chain acyl-CoA carboxylase carboxyl transferase subunit: JVH1_04845; acyl-CoA carboxylase epsilon subunit: JVH1_04850.
2) New starting compound: Meromycolic acid <=> Meromycoloyl-[acp Pks13]. ATP + Meromycolic acid + Acyl-carrier protein <=> AMP + Diphosphate + Meromycoloyl-[acp Pks13] (R13274, EC 6.2.1.-). Catalysed by fatty acyl-AMP ligase FadD32: fadD32 (JVH1_16135).
3) Meromycoloyl-[acp Pks13] + Very-long-chain alpha-carboxyacyl-CoA + alpha,alpha-Trehalose <=> Trehalose mycolic-beta-ketoester. Meromycoloyl-[acp] + Very-long-chain alpha-carboxyacyl-CoA + alpha,alpha-Trehalose <=> Trehalose mycolic-beta-ketoester + CoA + CO2 + Acyl-carrier protein (R13275). Catalysed by polyketide synthase 13: pks13 (JVH1_16130).
4) Trehalose mycolic-beta-ketoester <=> Trehalose monomycolate. Reaction R13276.
5) Trehalose monomycolate <=> Trehalose dimycolate. 2 Trehalose monomycolate <=> alpha,alpha-Trehalose + Trehalose dimycolate (R13277, EC 2.3.1.122). Catalysed by diacylglycerol O-acyltransferase / trehalose O-mycolyltransferase / mycolyltransferase Ag85: JVH1_16165.
6) From the product of step 4: Trehalose monomycolate <=> mAGP. Trehalose monomycolate + AGP <=> alpha,alpha-Trehalose + mAGP (R13278, EC 2.3.1.-). Catalysed by diacylglycerol O-acyltransferase / trehalose O-mycolyltransferase / mycolyltransferase Ag85: JVH1_16165.
7) From the product of step 4: Trehalose monomycolate + D-Glucose <=> Glucose monomycolate. Trehalose monomycolate + D-Glucose <=> alpha,alpha-Trehalose + Glucose monomycolate (R13280, EC 2.3.1.-). Catalysed by diacylglycerol O-acyltransferase / trehalose O-mycolyltransferase / mycolyltransferase Ag85: JVH1_16165.

GABA (gamma-Aminobutyrate) shunt (module M00027, complete in this genome):
1) L-Glutamate <=> 4-Aminobutanoate. L-Glutamate <=> 4-Aminobutanoate + CO2 (R00261, EC 4.1.1.15). Catalysed by glutamate decarboxylase: JVH1_06250.
2) 4-Aminobutanoate <=> Succinate semialdehyde. 4-Aminobutanoate + 2-Oxoglutarate <=> Succinate semialdehyde + L-Glutamate (R01648, EC 2.6.1.19). Catalysed by 4-aminobutyrate aminotransferase: JVH1_13610; 4-aminobutyrate aminotransferase / (S)-3-amino-2-methylpropionate transaminase / 5-aminovalerate transaminase: gabT (JVH1_08340).
3) Succinate semialdehyde <=> Succinate. Succinate semialdehyde + NAD+ + H2O <=> Succinate + NADH + H+ (R00713, EC 1.2.1.16). Catalysed by succinate-semialdehyde dehydrogenase / glutarate-semialdehyde dehydrogenase: JVH1_08490. Alternatively: Succinate semialdehyde + NADP+ + H2O <=> Succinate + NADPH + H+ (R00714, EC 1.2.1.16, 1.2.1.79). Catalysed by succinate-semialdehyde dehydrogenase / glutarate-semialdehyde dehydrogenase: JVH1_08490.

Formaldehyde assimilation, ribulose monophosphate pathway (module M00345, complete in this genome):
1) D-Ribulose 5-phosphate + Formaldehyde <=> D-arabino-Hex-3-ulose 6-phosphate (R05338, EC 4.1.2.43). Catalysed by 3-hexulose-6-phosphate synthase: hxlA (JVH1_35415).
2) D-arabino-Hex-3-ulose 6-phosphate <=> D-Fructose 6-phosphate (R05339, EC 5.3.1.27). Catalysed by 6-phospho-3-hexuloisomerase: hxlB (JVH1_35420).
3) D-Fructose 6-phosphate <=> D-Fructose 1,6-bisphosphate. Reaction R00756 (JVH1_37330, JVH1_03900), as in step 3 of module M00001.
4) D-Fructose 1,6-bisphosphate <=> D-Glyceraldehyde 3-phosphate. Reaction R01068 (fbaA), as in step 4 of module M00001.

Histidine degradation, histidine => N-formiminoglutamate => glutamate (module M00045, complete in this genome):
1) L-Histidine <=> Urocanate. L-Histidine <=> Urocanate + Ammonia (R01168, EC 4.3.1.3). Catalysed by histidine ammonia-lyase: JVH1_24220, hutH (JVH1_26510).
2) Urocanate <=> 4-Imidazolone-5-propanoate. 4-Imidazolone-5-propanoate <=> Urocanate + H2O (R02914, EC 4.2.1.49). Catalysed by urocanate hydratase: hutU (JVH1_13040).
3) 4-Imidazolone-5-propanoate <=> N-Formimino-L-glutamate. 4-Imidazolone-5-propanoate + H2O <=> N-Formimino-L-glutamate (R02288, EC 3.5.2.7). Catalysed by imidazolonepropionase: hutI (JVH1_13045).
4) N-Formimino-L-glutamate <=> N-Formyl-L-glutamate. Reaction R02286.
5) N-Formyl-L-glutamate <=> L-Glutamate. Reaction R00525.
* Alternative to steps 4-5: N-Formimino-L-glutamate <=> L-Glutamate. N-Formimino-L-glutamate + H2O <=> L-Glutamate + Formamide (R02285, EC 3.5.3.8). Catalysed by formiminoglutamase: hutG (JVH1_13050).

Pantothenate biosynthesis, valine/L-aspartate => pantothenate (module M00119, complete in this genome):
1) L-Valine <=> 3-Methyl-2-oxobutanoic acid. Reaction R01214.
2) 3-Methyl-2-oxobutanoic acid <=> 2-Dehydropantoate. 5,10-Methylenetetrahydrofolate + 3-Methyl-2-oxobutanoic acid + H2O <=> Tetrahydrofolate + 2-Dehydropantoate (R01226, EC 2.1.2.11). Catalysed by 3-methyl-2-oxobutanoate hydroxymethyltransferase: panB (JVH1_31880), JVH1_38350.
3) 2-Dehydropantoate <=> (R)-Pantoate. (R)-Pantoate + NADP+ <=> 2-Dehydropantoate + NADPH + H+ (R02472, EC 1.1.1.169). Catalysed by 2-dehydropantoate 2-reductase: JVH1_33540.
4) New starting compound: L-Aspartate <=> beta-Alanine. L-Aspartate <=> beta-Alanine + CO2 (R00489, EC 4.1.1.11, 4.1.1.15). Catalysed by aspartate 1-decarboxylase: panD (JVH1_14250); glutamate decarboxylase: JVH1_06250.
5) (R)-Pantoate + beta-Alanine <=> Pantothenate. ATP + (R)-Pantoate + beta-Alanine <=> AMP + Diphosphate + Pantothenate (R02473, EC 6.3.2.1). Catalysed by pantoate--beta-alanine ligase: panC (JVH1_14255).

Assimilatory sulfate reduction, sulfate => H2S (module M00176, complete in this genome):
1) Sulfate <=> Adenylyl sulfate. ATP + Sulfate <=> Diphosphate + Adenylyl sulfate (R00529, EC 2.7.7.4). Catalysed by bifunctional enzyme CysN/CysC: cysC (JVH1_29760), cysC (JVH1_31025); sulfate adenylyltransferase subunit 1: JVH1_31085; sulfate adenylyltransferase subunit 2: cysD (JVH1_29755), cysD (JVH1_31030), cysD (JVH1_31090).
2) Adenylyl sulfate <=> 3'-Phosphoadenylyl sulfate. ATP + Adenylyl sulfate <=> ADP + 3'-Phosphoadenylyl sulfate (R00509, EC 2.7.1.25). Catalysed by bifunctional enzyme CysN/CysC: cysC.
3) 3'-Phosphoadenylyl sulfate <=> Sulfite. Thioredoxin + 3'-Phosphoadenylyl sulfate <=> Thioredoxin disulfide + Sulfite + Adenosine 3',5'-bisphosphate (R02021, EC 1.8.4.8). Catalysed by phosphoadenosine phosphosulfate reductase: JVH1_31095.
4) Sulfite <=> Hydrogen sulfide. Hydrogen sulfide + 6 Oxidized ferredoxin + 3 H2O <=> Sulfite + 6 Reduced ferredoxin + 6 H+ (R00859, EC 1.8.7.1). Catalysed by sulfite reductase (ferredoxin): JVH1_35815.

Purine degradation, xanthine => urea (module M00546, complete in this genome):
1) Xanthine <=> Urate. Reaction R02103 or R02107.
2) Urate <=> 5-Hydroxyisourate. Urate + Oxygen + H2O <=> 5-Hydroxyisourate + Hydrogen peroxide (R02106, EC 1.7.3.3). Catalysed by urate oxidase: pucL (JVH1_13790).
3) 5-Hydroxyisourate <=> 5-Hydroxy-2-oxo-4-ureido-2,5-dihydro-1H-imidazole-5-carboxylate. 5-Hydroxyisourate + H2O <=> 5-Hydroxy-2-oxo-4-ureido-2,5-dihydro-1H-imidazole-5-carboxylate (R06601, EC 3.5.2.17). Catalysed by 5-hydroxyisourate hydrolase: uraH (JVH1_13785), uraH (JVH1_29505).
4) 5-Hydroxy-2-oxo-4-ureido-2,5-dihydro-1H-imidazole-5-carboxylate <=> (S)-Allantoin. Reaction R06604.
5) (S)-Allantoin <=> Allantoate. (S)-Allantoin + H2O <=> Allantoate (R02425, EC 3.5.2.5). Catalysed by allantoinase: puuE (JVH1_13735).
6) Allantoate <=> Urea. Allantoate + H2O <=> (S)-Ureidoglycolate + Urea (R02422, EC 3.5.3.4). Catalysed by allantoicase: alc (JVH1_24305).

UDP-Glc biosynthesis, Glc => UDP-Glc (module M00549, complete in this genome):
1) alpha-D-Glucose <=> alpha-D-Glucose 6-phosphate. Reaction R01786 (JVH1_10380, JVH1_32145), as in step 1 of module M00001. Alternatively: Reaction R02189 (ppgK), as in step 1 of module M00001.
2) alpha-D-Glucose 6-phosphate <=> D-Glucose 1-phosphate. D-Glucose 1-phosphate <=> alpha-D-Glucose 6-phosphate (R00959, EC 5.4.2.2). Catalysed by phosphoglucomutase: pgm (JVH1_04225).
3) D-Glucose 1-phosphate <=> UDP-glucose. UTP + D-Glucose 1-phosphate <=> Diphosphate + UDP-glucose (R00289, EC 2.7.7.9). Catalysed by UTP--glucose-1-phosphate uridylyltransferase: JVH1_08160.

Glycine cleavage system (module M00621, complete in this genome):
1) Glycine + Lipoylprotein <=> [Protein]-S8-aminomethyldihydrolipoyllysine + CO2 (R03425, EC 1.4.4.2). Catalysed by glycine cleavage system P protein (glycine dehydrogenase): gcvP (JVH1_22345), gcvP (JVH1_33225).
2) [Protein]-S8-aminomethyldihydrolipoyllysine + Tetrahydrofolate <=> Dihydrolipoylprotein + 5,10-Methylenetetrahydrofolate + Ammonia (R04125, EC 2.1.2.10). Catalysed by glycine cleavage system T protein (aminomethyltransferase): gcvT (JVH1_22340), gcvT (JVH1_31985).
3) Dihydrolipoylprotein <=> Lipoylprotein. Dihydrolipoylprotein + NAD+ <=> Lipoylprotein + NADH + H+ (R03815, EC 1.8.1.4). Catalysed by dihydrolipoyl dehydrogenase: lpdA.
4) From the substrate of step 2: Glycine + Tetrahydrofolate <=> Ammonia + 5,10-Methylenetetrahydrofolate. Glycine + Tetrahydrofolate + NAD+ <=> 5,10-Methylenetetrahydrofolate + Ammonia + CO2 + NADH + H+ (R01221, EC 1.4.1.27). Catalysed by glycine cleavage system P protein (glycine dehydrogenase): gcvP; dihydrolipoyl dehydrogenase: lpdA; glycine cleavage system T protein (aminomethyltransferase): gcvT; glycine cleavage system H protein: gcvH (JVH1_22335), JVH1_28200, gcvH (JVH1_33200).

Galactose degradation, Leloir pathway, galactose => alpha-D-glucose-1P (module M00632, complete in this genome):
1) D-Galactose <=> alpha-D-Galactose (R10619, EC 5.1.3.3). Catalysed by aldose 1-epimerase: JVH1_11335.
2) alpha-D-Galactose <=> alpha-D-Galactose 1-phosphate. ATP + alpha-D-Galactose <=> ADP + alpha-D-Galactose 1-phosphate (R01092, EC 2.7.1.6). Catalysed by galactokinase: galK (JVH1_08950).
3) alpha-D-Galactose 1-phosphate + UDP-glucose <=> UDP-alpha-D-galactose + D-Glucose 1-phosphate. UDP-glucose + alpha-D-Galactose 1-phosphate <=> D-Glucose 1-phosphate + UDP-alpha-D-galactose (R00955, EC 2.7.7.12). Catalysed by UDPglucose--hexose-1-phosphate uridylyltransferase: galT (JVH1_08945).
4) UDP-alpha-D-galactose <=> UDP-glucose. UDP-glucose <=> UDP-alpha-D-galactose (R00291, EC 5.1.3.2). Catalysed by UDP-glucose 4-epimerase: galE (JVH1_01940), JVH1_26990.

Catechol ortho-cleavage, catechol => 3-oxoadipate (module M00568, complete in this genome):
1) Catechol <=> cis,cis-Muconate. Catechol + Oxygen <=> cis,cis-Muconate (R00817, EC 1.13.11.1). Catalysed by catechol 1,2-dioxygenase: JVH1_19015, catA (JVH1_24605), catA (JVH1_25415).
2) cis,cis-Muconate <=> (S)-5-Oxo-2,5-dihydrofuran-2-acetate (R06989, EC 5.5.1.1). Catalysed by muconate cycloisomerase: JVH1_25420.
3) (S)-5-Oxo-2,5-dihydrofuran-2-acetate <=> 2-Oxo-2,3-dihydrofuran-5-acetate (R06990, EC 5.3.3.4). Catalysed by muconolactone D-isomerase: catC (JVH1_25425).
4) 2-Oxo-2,3-dihydrofuran-5-acetate <=> 3-Oxoadipate. 2-Oxo-2,3-dihydrofuran-5-acetate + H2O <=> 3-Oxoadipate (R02991, EC 3.1.1.24). Catalysed by 3-oxoadipate enol-lactonase / 4-carboxymuconolactone decarboxylase: pcaD (JVH1_30655).

Glycogen biosynthesis, glucose-1P => glycogen/starch (module M00854, complete in this genome):
1) D-Glucose 1-phosphate <=> UDP-glucose. Reaction R00289 (JVH1_08160), as in step 3 of module M00549.
2) UDP-glucose <=> Amylose. UDP-glucose + Amylose <=> UDP + Amylose (R00292, EC 2.4.1.11). Catalysed by glycogen synthase: JVH1_04005.
3) From the substrate of step 1: D-Glucose 1-phosphate <=> ADP-glucose. ATP + D-Glucose 1-phosphate <=> Diphosphate + ADP-glucose (R00948, EC 2.7.7.27). Catalysed by glucose-1-phosphate adenylyltransferase: glgC (JVH1_06455).
4) ADP-glucose <=> Amylose. Reaction R02421.
5) Amylose <=> Starch (R02110, EC 2.4.1.18). Catalysed by 1,4-alpha-glucan branching enzyme: glgB (JVH1_30110); 1,4-alpha-glucan branching enzyme: JVH1_04000.

Lipoic acid biosynthesis, plants and bacteria, octanoyl-ACP => dihydrolipoyl-E2/H (module M00881, complete in this genome):
1) Octanoyl-[acp] <=> [Lipoyl-carrier protein E2]-N6-octanoyl-L-lysine. Octanoyl-[acp] + Lipoyl-carrier protein E2 <=> [Lipoyl-carrier protein E2]-N6-octanoyl-L-lysine + Acyl-carrier protein (R12427, EC 2.3.1.181). Catalysed by lipoyl(octanoyl) transferase: lipB (JVH1_31960).
2) [Lipoyl-carrier protein E2]-N6-octanoyl-L-lysine <=> Enzyme N6-(dihydrolipoyl)lysine. [Lipoyl-carrier protein E2]-N6-octanoyl-L-lysine + [Fe-S] cluster scaffold protein carrying a [4Fe-4S]2+ cluster + 2 S-Adenosyl-L-methionine + 2 Reduced [2Fe-2S] ferredoxin + 8 H+ <=> Enzyme N6-(dihydrolipoyl)lysine + [Fe-S] cluster scaffold protein + 2 Hydrogen sulfide + 4 Fe2+ + 2 L-Methionine + 2 5'-Deoxyadenosine + 2 Oxidized [2Fe-2S] ferredoxin (R12423, EC 2.8.1.8). Catalysed by lipoyl synthase: lipA (JVH1_22350), lipA (JVH1_31955).
3) From the substrate of step 1: Octanoyl-[acp] <=> [Glycine cleavage system H]-N6-octanoyl-L-lysine. Octanoyl-[acp] + Glycine cleavage system H <=> [Glycine cleavage system H]-N6-octanoyl-L-lysine + Acyl-carrier protein (R12428, EC 2.3.1.181). Catalysed by lipoyl(octanoyl) transferase: lipB.
4) [Glycine cleavage system H]-N6-octanoyl-L-lysine <=> Dihydrolipoylprotein. [Glycine cleavage system H]-N6-octanoyl-L-lysine + [Fe-S] cluster scaffold protein carrying a [4Fe-4S]2+ cluster + 2 S-Adenosyl-L-methionine + 2 Reduced [2Fe-2S] ferredoxin + 8 H+ <=> Dihydrolipoylprotein + [Fe-S] cluster scaffold protein + 2 Hydrogen sulfide + 4 Fe2+ + 2 L-Methionine + 2 5'-Deoxyadenosine + 2 Oxidized [2Fe-2S] ferredoxin (R12424, EC 2.8.1.8). Catalysed by lipoyl synthase: lipA.

Serine biosynthesis, glycerate-3P => serine (module M00020, complete in this genome):
1) 3-Phospho-D-glycerate <=> 3-Phosphonooxypyruvate. 3-Phospho-D-glycerate + NAD+ <=> 3-Phosphonooxypyruvate + NADH + H+ (R01513, EC 1.1.1.95). Catalysed by D-3-phosphoglycerate dehydrogenase / 2-oxoglutarate reductase: serA (JVH1_03850), JVH1_35005.
2) 3-Phosphonooxypyruvate <=> O-Phospho-L-serine. O-Phospho-L-serine + 2-Oxoglutarate <=> 3-Phosphonooxypyruvate + L-Glutamate (R04173, EC 2.6.1.52). Catalysed by phosphoserine aminotransferase: serC (JVH1_11355).
3) O-Phospho-L-serine <=> L-Serine. O-Phospho-L-serine + H2O <=> L-Serine + Orthophosphate (R00582, EC 3.1.3.3). Catalysed by phosphoserine phosphatase: JVH1_02580, serB (JVH1_04060).

C10-C20 isoprenoid biosynthesis, bacteria (module M00364, complete in this genome):
1) Dimethylallyl diphosphate + Isopentenyl diphosphate <=> Geranyl diphosphate. Dimethylallyl diphosphate + Isopentenyl diphosphate <=> Diphosphate + Geranyl diphosphate (R01658, EC 2.5.1.1). Catalysed by geranylgeranyl diphosphate synthase, type I: JVH1_32195.
2) Geranyl diphosphate + Isopentenyl diphosphate <=> trans,trans-Farnesyl diphosphate. Geranyl diphosphate + Isopentenyl diphosphate <=> Diphosphate + trans,trans-Farnesyl diphosphate (R02003, EC 2.5.1.10). Catalysed by geranylgeranyl diphosphate synthase, type I: JVH1_32195.
3) trans,trans-Farnesyl diphosphate + Isopentenyl diphosphate <=> Geranylgeranyl diphosphate. trans,trans-Farnesyl diphosphate + Isopentenyl diphosphate <=> Diphosphate + Geranylgeranyl diphosphate (R02061, EC 2.5.1.29). Catalysed by geranylgeranyl diphosphate synthase, type I: JVH1_32195.

Adenine ribonucleotide biosynthesis, IMP => ADP,ATP (module M00049, complete in this genome):
1) IMP <=> N6-(1,2-Dicarboxyethyl)-AMP. GTP + IMP + L-Aspartate <=> GDP + Orthophosphate + N6-(1,2-Dicarboxyethyl)-AMP (R01135, EC 6.3.4.4). Catalysed by adenylosuccinate synthase: JVH1_08635.
2) N6-(1,2-Dicarboxyethyl)-AMP <=> AMP. N6-(1,2-Dicarboxyethyl)-AMP <=> Fumarate + AMP (R01083, EC 4.3.2.2). Catalysed by adenylosuccinate lyase: purB.
3) AMP => ADP. Reaction R00127 or R00333.
4) ADP <=> ATP. ATP + NDP <=> ADP + Nucleoside triphosphate (R00331, EC 2.7.4.6). Catalysed by nucleoside-diphosphate kinase: ndk.

Proline biosynthesis, glutamate => proline (module M00015, complete in this genome):
1) L-Glutamate <=> L-Glutamyl 5-phosphate. ATP + L-Glutamate <=> ADP + L-Glutamyl 5-phosphate (R00239, EC 2.7.2.11). Catalysed by glutamate 5-kinase: proB (JVH1_30800).
2) L-Glutamyl 5-phosphate <=> L-Glutamate 5-semialdehyde. L-Glutamate 5-semialdehyde + Orthophosphate + NADP+ <=> L-Glutamyl 5-phosphate + NADPH + H+ (R03313, EC 1.2.1.41). Catalysed by glutamate-5-semialdehyde dehydrogenase: JVH1_30850.
3) L-Glutamate 5-semialdehyde <=> (S)-1-Pyrroline-5-carboxylate. L-Glutamate 5-semialdehyde <=> (S)-1-Pyrroline-5-carboxylate + H2O (R03314). Non-enzymatic.
4) (S)-1-Pyrroline-5-carboxylate <=> L-Proline. L-Proline + NADP+ <=> (S)-1-Pyrroline-5-carboxylate + NADPH + H+ (R01251, EC 1.5.1.2). Catalysed by pyrroline-5-carboxylate reductase: proC (JVH1_26975).

Phosphatidylethanolamine (PE) biosynthesis, PA => PS => PE (module M00093, complete in this genome):
1) Phosphatidate <=> CDP-diacylglycerol. CTP + Phosphatidate <=> Diphosphate + CDP-diacylglycerol (R01799, EC 2.7.7.41). Catalysed by phosphatidate cytidylyltransferase: JVH1_03470.
2) CDP-diacylglycerol <=> Phosphatidylserine. CDP-diacylglycerol + L-Serine <=> CMP + Phosphatidylserine (R01800, EC 2.7.8.8). Catalysed by CDP-diacylglycerol---serine O-phosphatidyltransferase: pssA (JVH1_26485).
3) Phosphatidylserine <=> Phosphatidylethanolamine. Phosphatidylserine <=> Phosphatidylethanolamine + CO2 (R02055, EC 4.1.1.65). Catalysed by phosphatidylserine decarboxylase: JVH1_26490.
